Peptide metabolism in Staphylococcus aureus M0294
Subsystem of AGORA2 Staphylococcus aureus M0294, a genome-scale metabolic model of Staphylococcus aureus M0294, version 2.01. It holds 18 reactions and 3 genes.

1. Hydrolysis of L-alanyl-L-aspartate (ALAASP1c), EC 3.4.11.23
   L-alanyl-L-aspartate + H2O ⇌ L-alanine + L-aspartate  (cytosol)
   Genes: I890_RS17660 or I890_RS12620 or I890_RS15775

2. Hydrolysis of L-alanyl-L-glutamine (ALAGLN1c), EC 3.4.11.23
   L-alanyl-L-glutamine + H2O ⇌ L-alanine + L-glutamine  (cytosol)
   Genes: I890_RS17660 or I890_RS12620 or I890_RS15775

3. Hydrolysis of L-alanyl-L-glutamate (ALAGLU1c), EC 3.4.11.23
   L-alanyl-L-glutamate + H2O ⇌ L-alanine + L-glutamate  (cytosol)
   Genes: I890_RS17660 or I890_RS12620 or I890_RS15775

4. Hydrolysis of L-alanylglycine (ALAGLY1c), EC 3.4.11.23
   L-alanylglycine + H2O ⇌ L-alanine + Glycine  (cytosol)
   Genes: I890_RS17660 or I890_RS12620 or I890_RS15775

5. Hydrolysis of L-alanyl-L-histidine (ALAHIS1c), EC 3.4.11.23
   L-alanyl-L-histidine + H2O ⇌ L-alanine + L-histidine  (cytosol)
   Genes: I890_RS17660 or I890_RS12620 or I890_RS15775

6. Hydrolysis of L-alanyl-L-leucine (ALALEU1c), EC 3.4.11.23
   L-alanyl-L-leucine + H2O ⇌ L-alanine + L-leucine  (cytosol)
   Genes: I890_RS17660 or I890_RS12620 or I890_RS15775

7. Hydrolysis of L-alanyl-L-threonine (ALATHR1c), EC 3.4.11.23
   L-alanyl-L-threonine + H2O ⇌ L-alanine + L-threonine  (cytosol)
   Genes: I890_RS17660 or I890_RS12620 or I890_RS15775

8. Hydrolysis of L-methionyl-L-alanine (METALA1c), EC 3.4.11.23
   H2O + L-methionyl-L-alanine ⇌ L-alanine + L-methionine  (cytosol)
   Genes: I890_RS17660 or I890_RS12620 or I890_RS15775

9. Hydrolysis of Glycyl-L-methionine (GLYMET1c), EC 3.4.11.23
   Glycyl-L-methionine + H2O ⇌ Glycine + L-methionine  (cytosol)
   Genes: I890_RS17660 or I890_RS12620 or I890_RS15775

10. Hydrolysis of Glycyl-L-asparagine (GLYASN1c), EC 3.4.11.23
   Glycyl-L-asparagine + H2O ⇌ L-asparagine + Glycine  (cytosol)
   Genes: I890_RS17660 or I890_RS12620 or I890_RS15775

11. Hydrolysis of Glycyl-L-aspartate (GLYASP1c), EC 3.4.11.23
   Glycyl-L-aspartate + H2O ⇌ L-aspartate + Glycine  (cytosol)
   Genes: I890_RS17660 or I890_RS12620 or I890_RS15775

12. Hydrolysis of Glycyl-L-glutamine (GLYGLN1c), EC 3.4.11.23
   Glycyl-L-glutamine + H2O ⇌ L-glutamine + Glycine  (cytosol)
   Genes: I890_RS17660 or I890_RS12620 or I890_RS15775

13. Hydrolysis of Glycyl-L-glutamate (GLYGLU1c), EC 3.4.11.23
   Glycyl-L-glutamate + H2O ⇌ L-glutamate + Glycine  (cytosol)
   Genes: I890_RS17660 or I890_RS12620 or I890_RS15775

14. Hydrolysis of Glycylleucine (GLYLEUHYDROc), EC 3.4.11.2
   Glycylleucine + H2O ⇌ Glycine + L-leucine  (cytosol)
   Genes: I890_RS17660 or I890_RS12620 or I890_RS15775

15. Hydrolysis of Glycylphenylalanine (GLYPHEHYc), EC 3.4.11.2
   Glycylphenylalanine + H2O ⇌ Glycine + L-phenylalanine  (cytosol)
   Genes: I890_RS17660 or I890_RS12620 or I890_RS15775

16. Hydrolysis of Prolylglycine (GLYPROPRO1c), EC 3.4.13.18
   Glycylproline + H2O ⇌ Glycine + L-proline  (cytosol)
   Genes: I890_RS17660 or I890_RS12620 or I890_RS15775

17. Hydrolysis of Glycyl-L-tyrosine (GLYTYR1c), EC 3.4.11.23
   Glycyl-L-tyrosine + H2O ⇌ Glycine + L-tyrosine  (cytosol)
   Genes: I890_RS17660 or I890_RS12620 or I890_RS15775

18. Gly-Cys aminopeptidase (AMPTASEGC)
   Gly-Cys + H2O → L-cysteine + Glycine  (cytosol)
   Genes: I890_RS17660 or I890_RS12620 or I890_RS15775

Genes: I890_RS17660, I890_RS12620, I890_RS15775